One subsystem of AGORA2 Salmonella enterica subsp enterica serovar Agona str 56 O 08, a genome-scale metabolic model of Salmonella enterica subsp enterica serovar Agona str 56 O 08, version 2.01: 15 reactions and 18 genes.

1. 3,4-Dihydroxy-2-butanone-4-phosphate synthase, EC 4.1.99.12
   D-ribulose 5-phosphate(2-) -> 3,4-dihydroxy-2-butanone 4-phosphate + Formate + H+  (cytosol)
   Genes: 1265629.3.1646_6.peg
   MetaNetX MNXR26412

2. riboflavin synthase, EC 2.5.1.9
   4-(1-D-Ribitylamino)-5-aminouracil + 3,4-dihydroxy-2-butanone 4-phosphate -> 6,7-Dimethyl-8-(1-D-ribityl)lumazine + 2 H2O + phosphate  (cytosol)
   Genes: 1265629.3.393_8.peg
   MetaNetX MNXR82301

3. riboflavin synthase, EC 2.5.1.9
   2 6,7-Dimethyl-8-(1-D-ribityl)lumazine -> 4-(1-D-Ribitylamino)-5-aminouracil + Riboflavin  (cytosol)
   Genes: 1265629.3.1188_10.peg
   MetaNetX MNXR84099

4. CTP:riboflavin 5-phosphotransferase
   CTP + Riboflavin <-> CDP + FMN + H+  (cytosol)
   Genes: WP_000706466.1

5. Acid Phosphatase (FMN), EC 3.1.3.2
   FMN + H2O -> phosphate + Riboflavin  (cytosol)
   Genes: WP_000985574.1 or WP_000217910.1
   MetaNetX MNXR68280

6. Riboflavin Kinase, EC 2.7.1.26
   ATP + Riboflavin -> ADP + FMN + H+  (cytosol)
   Genes: 1265629.3.1892_19_17.peg
   KEGG R00549; MetaNetX MNXR103429

7. FMN Adenylyltransferase, EC 2.7.7.2
   ATP + FMN + H+ -> FAD + Diphosphate  (cytosol)
   Genes: 1265629.3.1892_19_17.peg
   Rhea 17240; KEGG R00161; MetaNetX MNXR95501

8. diaminohydroxyphosphoribosylaminopryrimidine deaminase (25drapp), EC 3.5.4.26
   2,5-Diamino-6-(ribosylamino)-4-(3H)-pyrimidinone 5-phosphate + H2O + H+ -> 5-Amino-6-(5-phosphoribosylamino)uracil + Ammonium  (cytosol)
   Genes: 1265629.3.392_2_5.peg

9. 5-amino-6-(5-phosphoribosylamino)uracil reductase, EC 1.1.1.193
   5-Amino-6-(5-phosphoribosylamino)uracil + H+ + NADPH -> 5-Amino-6-(5-phosphoribitylamino)uracil + NADP+  (cytosol)
   Genes: 1265629.3.392_2_5.peg
   MetaNetX MNXR745

10. pyrimidine phosphatase, EC 3.1.3.-
   5-Amino-6-(5-phosphoribitylamino)uracil + H2O -> 4-(1-D-Ribitylamino)-5-aminouracil + phosphate  (cytosol)
   Genes: WP_000830109.1
   MetaNetX MNXR4352

11. Ferroxidase, EC 1.16.3.1
   4 Fe2+ + 4 H+ + O2 -> 4 Fe3+ + 2 H2O  (cytosol)
   Genes: SA56_RS17765
   MetaNetX MNXR2250

12. GTP cyclohydrolase II, EC 3.5.4.25
   GTP + 3 H2O -> 2,5-Diamino-6-hydroxy-4-(5-phosphoribosylamino)-pyrimidine + Formate + 2 H+ + Diphosphate  (cytosol)
   Genes: 1265629.3.2598.peg
   MetaNetX MNXR2835

13. diaminohydroxyphosphoribosylaminopyrimidine deaminase, EC 3.5.4.26
   2,5-Diamino-6-hydroxy-4-(5-phosphoribosylamino)-pyrimidine + H2O + H+ -> 5-Amino-6-(5-phosphoribosylamino)uracil + Ammonium  (cytosol)
   Genes: SA56_RS08465 and SA56_RS08465
   MetaNetX MNXR82287

14. GTP diphosphokinase, EC 2.7.6.5
   ATP + GTP -> AMP + Guanosine 3-diphosphate 5-triphosphate + H+  (cytosol)
   Genes: SA56_RS10350 or SA56_RS24365
   MetaNetX MNXR69192

15. 5-Nucleotidase (dTMP), EC 3.1.3.35, 3.1.3.5, 3.1.3.89
   H2O + NMN -> phosphate + N-Ribosylnicotinamide  (cytosol)
   Genes: (SA56_RS23505 or SA56_RS08845 or SA56_RS15305) or SA56_RS22990
   MetaNetX MNXR15016

Genes: WP_000985574.1, WP_000217910.1, 1265629.3.392_2_5.peg, 1265629.3.1646_6.peg, SA56_RS08465, SA56_RS17765, 1265629.3.1892_19_17.peg, 1265629.3.2598.peg, SA56_RS10350, SA56_RS24365, SA56_RS23505, SA56_RS08845, SA56_RS15305, SA56_RS22990, WP_000830109.1, WP_000706466.1, 1265629.3.393_8.peg, 1265629.3.1188_10.peg

Subsystem: Vitamin B2 metabolism